# De Novo Triacylglycerol Biosynthesis TG(i-20:0/i-17:0/i-22:0) (SMP0111242, PW112285)

Organism: Bos taurus
Category: Metabolic

## Description
A triglyceride (TG, triacylglycerol, TAG, or triacylglyceride) is an ester derived from glycerol and three fatty acids. Triglycerides are the main constituents of body fat in humans and other animals, as well as vegetable fat. They are also present in the blood to enable the bidirectional transference of adipose fat and blood glucose from the liver, and are a major component of human skin oils (Wikipedia). De novo biosynthesis of triglycerides is also known as the phosphatidic acid pathway, and it is mainly associated with the liver and adipose tissue. All membrane-localized enzymes are coloured dark green in the image. First, dihydroxyacetone phosphate (or glycerone phosphate) from glycolysis is used by the cytosolic enzyme glycerol-3-phosphate dehydrogenase [NAD(+)] to synthesize sn-glycerol 3-phosphate. Second, the mitochondrial outer membrane enzyme glycerol-3-phosphate acyltransferase esterifies an acyl-group to the sn-1 position of sn-glycerol 3-phosphate to form 1-acyl-sn-glycerol 3-phosphate (lysophosphatidic acid or LPA). The next three steps are localized to the endoplasmic reticulum membrane. The enzyme 1-acyl-sn-glycerol-3-phosphate acyltransferase converts LPA into phosphatidic acid (1,2-diacyl-sn-glycerol 3-phosphate) by esterifying an acyl-group to the sn-2 position of the glycerol backbone. Next, magnesium-dependent phosphatidate phosphatase catalyzes the conversion of phosphatidic acid into diacylglycerol. Last, the enzyme diacylglycerol O-acyltransferase synthesizes triacylglycerol from diacylglycerol and a fatty acyl-CoA.

## Reactions
1. NADH + Dihydroxyacetone phosphate + Hydrogen Ion => NAD + Glycerol 3-phosphate; catalysed by Glycerol-3-phosphate dehydrogenase [NAD(+)], cytoplasmic (GPD1)
2. Isoeicosanoyl-CoA + Glycerol 3-phosphate => Coenzyme A + LPA(i-20:0/0:0); catalysed by Dihydroxyacetone phosphate acyltransferase (GNPAT)
3. Transport: LPA(i-20:0/0:0) [Mitochondrial Outer Membrane] => LPA(i-20:0/0:0) [Endoplasmic Reticulum Membrane]
4. LPA(i-20:0/0:0) + Isoheptadecanoyl-CoA => Coenzyme A + PA(i-20:0/i-17:0); catalysed by 1-acyl-sn-glycerol-3-phosphate acyltransferase alpha (AGPAT1)
5. Water + PA(i-20:0/i-17:0) => DG(i-20:0/i-17:0/0:0) + Phosphate; catalysed by Lipin 1 (LPIN1)
6. DG(i-20:0/i-17:0/0:0) + Isodocosanoyl-CoA => Coenzyme A + TG(i-20:0/i-17:0/i-22:0); catalysed by Diacylglycerol O-acyltransferase 1 (DGAT1)

## Linked pathways
Glycolysis via Dihydroxyacetone phosphate

## Proteins
Glycerol-3-phosphate dehydrogenase [NAD(+)], cytoplasmic (GPD1, Q5EA88); Dihydroxyacetone phosphate acyltransferase (GNPAT, A4IF87); Lipin 1 (LPIN1, E1BPE8); Diacylglycerol O-acyltransferase 1 (DGAT1, Q8MK44); 1-acyl-sn-glycerol-3-phosphate acyltransferase alpha (AGPAT1, Q95JH2)

## Metabolites
Coenzyme A; DG(i-20:0/i-17:0/0:0); Dihydroxyacetone phosphate; Glycerol 3-phosphate; Hydrogen Ion; Isodocosanoyl-CoA; Isoeicosanoyl-CoA; Isoheptadecanoyl-CoA; LPA(i-20:0/0:0); NAD; NADH; PA(i-20:0/i-17:0); Phosphate; TG(i-20:0/i-17:0/i-22:0); Water